AGORA2 Helicobacter pylori Hp P 15, a genome-scale metabolic model of Helicobacter pylori Hp P 15: subsystems with one or two reactions
Reactions are grouped by the subsystem they have in other AGORA2 strains.

Ascorbate and aldarate metabolism
- 2-Dehydro-3-deoxy-L-pentonate → 2,5-Dioxopentanoate + Water in the cytoplasm. 2-Dehydro-3-deoxy-L-arabinonate hydro-lyase (EC 4.2.1.43), encoded by AYS72_RS01235 or WP_000659807.1.
- L-gulono-1,4-lactone + Water ⇌ L-gulonate + proton in the cytoplasm. L-Gulono-1,4-lactone lactonohydrolase, encoded by WP_000173986.1.

Benzoate degradation
- 2-Hydroxymuconate ⇌ 4-Oxalocrotonate in the cytoplasm. 4-oxalocrotonate tautomerase (EC 5.3.2.6), encoded by AYS72_RS05995.

Butanoate metabolism
- 2-Oxoglutarate + proton + Nicotinamide adenine dinucleotide - reduced ⇌ 2-hydroxyglutarate + Nicotinamide adenine dinucleotide in the cytoplasm. 2-hydroxyglutarate dehydrogenase (EC 1.1.99.2), encoded by AYS72_RS01495 or WP_000285095.1.

Zeatin biosynthesis
- ATP + Dimethylallyl diphosphate + proton ⇌ Isopentenyladenosine-5-triphosphate + Diphosphate in the cytoplasm. 2-Isopentenyl-diphosphate:ATP delta2-isopentenyltransferase, encoded by WP_000636055.1 or AYS72_RS06850.
- ADP + Dimethylallyl diphosphate + proton ⇌ Isopnetenyladenosine-5-diphosphate + Diphosphate in the cytoplasm. 2-Isopentenyl-diphosphate:ADP delta2-isopentenyltransferase, encoded by AYS72_RS06850 or WP_000636055.1.

Carbon fixation pathways in prokaryotes
- 3-hydroxypropanoyl-CoA(4-) ⇌ Water + acryloyl-CoA(4-) in the cytoplasm. 3-Hydroxypropionyl-CoA hydro-lyase, encoded by AYS72_RS02175 or WP_001124003.1.

Aminobenzoate degradation
- 4-hydroxybenzoate + proton ⇌ Carbon dioxide + Phenol in the cytoplasm. 4 hydroxybenzoate carboxy lyase phenol forming, encoded by WP_000226179.1.
- Benzamide + Water → benzoate + Ammonium in the cytoplasm. Acylamide aminohydrolase (EC 3.5.1.4), encoded by AYS72_RS03135.

Plant polysaccharide degradation
- Apigenin 7-O-beta-D-glucoside + UDP-apiose ⇌ Apigenin 7-O-[beta-D-apiosyl-(1->2)-beta-D-glucoside] + proton + UDP in the cytoplasm. UDP-apiose:apigenin 7-O-beta-D-glucoside 2-O-beta-D-apiofuranosyltransferase, encoded by AYS72_RS03070.

Steroid metabolism
- Acetyl-CoA + cortisol ⇌ Coenzyme A + Hydrocortisone acetate in the cytoplasm. Acetyl-CoA:cortisol O-acetyltransferase, encoded by WP_000886338.1.

Nucleotide salvage pathway
- Adenine + 5-Phospho-alpha-D-ribose 1-diphosphate → AMP + Diphosphate in the cytoplasm. Adenine Phosphoribosyltransferase (EC 2.4.2.7, 2.4.2.8), encoded by AYS72_RS04265 or WP_001006106.1.
- Guanine + 5-Phospho-alpha-D-ribose 1-diphosphate → GMP + Diphosphate in the cytoplasm. Guanine Phosphoribosyltransferase (EC 2.4.2.22, 2.4.2.7, 2.4.2.8), encoded by AYS72_RS05050.

Atrazine degradation
- Biuret + Water ⇌ Allophanate + Ammonium in the cytoplasm. biuret amidohydrolase, encoded by WP_001185853.1 or AYS72_RS05345.
- Biuret + Water + proton ⇌ Carbon dioxide + Ammonium + Urea in the cytoplasm. Biuret amidohydrolase, encoded by AYS72_RS05345 or WP_001185853.1.

Transport, extracellular
- Benzamide [extracellular] ⇌ Benzamide [periplasm]. Benzamide diffusion extracellular to periplasm, no gene assigned.

C5-branched dibasic acid metabolism
- (3S)-Citryl-CoA ⇌ Acetyl-CoA + proton + Oxaloacetate in the cytoplasm. (3S)-citryl-CoA oxaloacetate-lyase (acetyl-CoA-forming), encoded by WP_000208873.1 or AYS72_RS03130.

Oxidative phosphorylation
- 2 Ferrocytochrome C + Hydrogen peroxide + 2 proton → 2 Ferricytochrome c + 2 Water in the cytoplasm. Cytochrome c peroxidase (EC 1.11.1.5), encoded by WP_000881241.1.
- Water + Diphosphate → proton + 2 hydrogenphosphate in the cytoplasm. Inorganic Diphosphatase (EC 3.6.1.1), encoded by WP_001046996.1 or AYS72_RS04515.

Squalene and cholesterol synthesis
- (R)-5-Diphosphomevalonate + ATP → ADP + Carbon dioxide + Isopentenyl diphosphate + hydrogenphosphate in the cytoplasm. Diphosphomevalonate Decarboxylase, Cytosol, encoded by WP_001900301.1.
- Farnesyl diphosphate ⇌ alpha-Farnesene + Diphosphate in the cytoplasm. (2E,6E)-farnesyl-diphosphate diphosphate-lyase(alpha-farnesene-forming), encoded by AYS72_RS04730 or WP_001093970.1.

tRNA Charging
- L-Glutamyl-tRNA(Glu) + proton + Nicotinamide adenine dinucleotide phosphate - reduced → L-Glutamate 1-semialdehyde + Nicotinamide adenine dinucleotide phosphate + tRNA (Glu) in the cytoplasm. glutamyl-tRNA reductase (EC 1.2.1.70), encoded by WP_000418335.1 or AYS72_RS02870.
- ATP + L-glutamate + tRNA (Glu) → AMP + L-Glutamyl-tRNA(Glu) + Diphosphate in the cytoplasm. Glutamyl-tRNA synthetase (EC 6.1.1.17), encoded by AYS72_RS03920.

Glyoxylate and dicarboxylate metabolism
- glycolate + O2 → glyoxylate + Hydrogen peroxide in the cytoplasm. Glycolate oxidase (EC 1.1.3.15), encoded by AYS72_RS04095.
- O2 + (S)-2-Hydroxy acid ⇌ 2-Oxocarboxylate + Hydrogen peroxide in the cytoplasm. (S)-2-Hydroxy-acid:oxygen 2-oxidoreductase, encoded by AYS72_RS04095.

Geraniol degradation
- Water + Nicotinamide adenine dinucleotide + trans-Citral ⇌ Geranic acid + 2 proton + Nicotinamide adenine dinucleotide - reduced in the cytoplasm. geranial:NAD+ oxidoreductase, encoded by AYS72_RS06595 or WP_000860800.1.

Sphingolipid metabolism
- Water + sphingomyelin betaine → choline phosphate(1-) + N-acylsphingosine + proton in the cytoplasm. Sphingomyelin Phosphodiesterase (EC 3.1.4.12), encoded by AYS72_RS01535.

Selenoamino acid metabolism
- Water + selenomethionine ⇌ 2-Oxobutanoate + Methaneselenol + Ammonium in the cytoplasm. Cystathionine Gamma-Lyase (EC 4.4.1.1), encoded by 992080.3.322.peg.
- Selenohomocysteine + L-serine → Water + Selenocystathionine in the cytoplasm. Selanocystathionine Beta-Synthase (EC 4.2.1.22), encoded by AYS72_RS01550.

Histidine metabolism
- Water + Indole-3-acetamide → indole-3-acetate + Ammonium in the cytoplasm. iad[c] amidohydrolase (EC 3.5.1.4), encoded by AYS72_RS03135.
- 4-Imidazolone-5-propanoate + Water → N-Formimidoyl-L-glutamate + proton in the cytoplasm. Imidazolonepropionase (EC 3.5.2.7), encoded by WP_000604414.1 or AYS72_RS00675.

Taurine and hypotaurine metabolism
- L-cysteate(1-) + proton → Carbon dioxide + Taurine in the cytoplasm. 3-Sulfoalanine Carboxy-Lyase (EC 4.1.1.15, 4.1.1.29), encoded by AYS72_RS02525 or WP_001158544.1.
- L-arginine + Taurine ⇌ Ornithine + Taurocyamine in the cytoplasm. L-arginine:taurine amidinotransferase, encoded by AYS72_RS00465 or WP_001155004.1.

Histone phosphorylation
- Protein serine ⇌ [Protein]-D-serine in the cytoplasm. [Protein]-L-serine epimerase, encoded by AYS72_RS04150 or WP_000690286.1.

Limonene and pinene degradation
- cis-2-Methyl-5-isopropylhexa-2,5-dienal + Water + Nicotinamide adenine dinucleotide ⇌ cis-2-Methyl-5-isopropylhexa-2,5-dienoic acid + 2 proton + Nicotinamide adenine dinucleotide - reduced in the cytoplasm. cis-2-Methyl-5-isopropylhexa-2,5-dienal dehydrogenase, encoded by AYS72_RS06595 or WP_000860800.1.
- Water + Nicotinamide adenine dinucleotide + trans-2-Methyl-5-isopropylhexa-2,5-dienal ⇌ 2 proton + Nicotinamide adenine dinucleotide - reduced + trans-2-Methyl-5-isopropylhexa-2,5-dienoic acid in the cytoplasm. trans-2-Methyl-5-isopropylhexa-2,5-dienal dehydrogenase, encoded by WP_000860800.1 or AYS72_RS06595.

Naphthalene degradation
- 2-Methylnaphthalene + Fumarate → Naphthyl-2-methyl-succinic acid in the cytoplasm. Spore photoproduct lyase (EC 4.1.99.-), encoded by WP_000603441.1.

Cyanoamino acid metabolism
- (Z)-Phenylacetaldehyde oxime ⇌ Benzyl cyanide + Water in the cytoplasm. (Z)-phenylacetaldehyde-oxime hydro-lyase, encoded by AYS72_RS06075 or WP_000917907.1.

Vitamin A metabolism
- Nicotinamide adenine dinucleotide + All-trans-Retinol ⇌ proton + Nicotinamide adenine dinucleotide - reduced + All-trans-Retinal in the cytoplasm. Retinol Dehydrogenase (All-Trans) (EC 1.1.1.1, 1.1.1.105), encoded by AYS72_RS02155.
- All-trans-Retinol ⇌ 11-cis-retinol in the cytoplasm. Retinol Isomerase (11-Cis) (EC 5.2.1.7), encoded by WP_000161037.1.

Starch and sucrose metabolism
- 2 Sucrose ⇌ 1F-beta-D-Fructosylsucrose + D-glucose in the cytoplasm. Sucrose:sucrose 1F-beta-D-fructosyltransferase, encoded by WP_000559472.1.

Isoquinoline alkaloid biosynthesis
- S-Adenosyl-L-methionine + Phospholipid olefinic fatty acid ⇌ S-Adenosyl-L-homocysteine + proton + Phospholipid methylene fatty acid in the cytoplasm. S-Adenosyl-L-methionine:unsaturated-phospholipid methyltransferase, encoded by AYS72_RS00405.

Others
- Water + Peptide-L-methionine + Oxidized thioredoxin ⇌ Peptide-L-methionine (R)-S-oxide + Reduced thioredoxin in the cytoplasm. Peptide-methionine thioredoxin-disulfide S-oxidoreductase, encoded by AYS72_RS02795 or WP_000866579.1.

Bile acid synthesis
- Nicotinamide adenine dinucleotide + 5beta-cholestane-3alpha,7alpha,26-triol ⇌ proton + Nicotinamide adenine dinucleotide - reduced + 3alpha,7alpha-dihydroxy-5beta-cholestan-26-al in the cytoplasm. Alcohol Dehydrogenase Bile Acid Biosynthesis, encoded by AYS72_RS02155.